Peptidoglycan biosynthesis in Levilactobacillus brevis
Subsystem of Lactobacillus brevis strain BSO 310 (Tjmoutinho/Lactobacillus), a genome-scale metabolic model of Levilactobacillus brevis. It holds 7 reactions and 4 genes.
The model file names no subsystems; reactions are grouped by the subsystem or pathway that their identifiers have in BiGG, VMH, KEGG or MetaCyc, so a group may be only a fragment of its pathway.

1. UDP-N-acetylmuramoyl-L-alanyl-D-glutamate:L-lysine gamma-ligase (ADP-forming), EC 6.3.2.7
   ATP + L-Lysine + UDP-N-acetylmuramoyl-L-alanyl-D-glutamate <-> ADP + Phosphate + H+ + UDP-N-acetylmuramoyl-L-alanyl-D-glutamyl-L-lysine  (cytosol)
   Genes: 1580__SBML_DOTZSBML_DOT__peg_._1436

2. Undecaprenyl-diphosphate phosphohydrolase, EC 3.6.1.27
   H2O + Bactoprenyl diphosphate -> Phosphate + 2 H+ + Undecaprenylphosphate  (cytosol)

3. UDPMurAc(oyl-L-Ala-D-gamma-Glu-L-Lys-D-Ala-D-Ala):undecaprenyl-phosphate phospho-N-acetylmuramoyl-pentapeptide-transferase, EC 2.7.8.13
   Undecaprenylphosphate + UDPMurAc(oyl-L-Ala-D-gamma-Glu-L-Lys-D-Ala-D-Ala) <-> UMP + MurAc(oyl-L-Ala-D-gamma-Glu-L-Lys-D-Ala-D-Ala)-diphospho- undecaprenol  (cytosol)
   Genes: 1580__SBML_DOTZSBML_DOT__peg_._484

4. UDP-N-acetylmuramoyl-L-alanyl-gamma-D-glutamyl-meso-2,6-diaminopimeloyl-D-alanyl-D-alanine:undecaprenyl-phosphate phospho-N-acetylmuramoyl-pentapeptide-transferase, EC 2.7.8.13
   Undecaprenylphosphate + UDP-N-acetylmuramoyl-L-alanyl-D-glutamyl-6-carboxy-L-lysyl-D-alanyl- D-alanine <-> UMP + Undecaprenyl-diphospho-N-acetylmuramoyl-L-alanyl-D-glutamyl-meso-2-6-diaminopimeloyl-D-alanyl-D-alanine  (cytosol)
   Genes: 1580__SBML_DOTZSBML_DOT__peg_._484

5. UDP-N-acetyl-D-glucosamine:undecaprenyl-diphospho-N-acetylmuramoyl-L-alanyl-gamma-D-glutamyl-meso-2,6-diaminopimeloyl-D-alanyl-D-alanine 4-beta-N-acetylglucosaminlytransferase, EC 2.4.1.227
   UDP-N-acetylglucosamine + Undecaprenyl-diphospho-N-acetylmuramoyl-L-alanyl-D-glutamyl-meso-2-6-diaminopimeloyl-D-alanyl-D-alanine <-> UDP + Undecaprenyl-diphospho-N-acetylmuramoyl--N-acetylglucosamine-L-ala-D-glu-meso-2-6-diaminopimeloyl-D-ala-D-ala  (cytosol)
   Genes: 1580__SBML_DOTZSBML_DOT__peg_._486

6. UDP-N-acetyl-D-glucosamine:N-acetyl-alpha-D-muramyl(oyl-L-Ala-gamma-D-Glu-L-Lys-D-Ala-D-Ala)-diphosphoundecaprenol 4-beta-N-acetylglucosaminlytransferase, EC 2.4.1.227
   UDP-N-acetylglucosamine + MurAc(oyl-L-Ala-D-gamma-Glu-L-Lys-D-Ala-D-Ala)-diphospho- undecaprenol <-> UDP + Undecaprenyl-diphospho-N-acetylmuramoyl-(N-acetylglucosamine)-L-alanyl-gamma-D-glutamyl-L-lysyl-D-alanyl-D-alanine  (cytosol)
   Genes: 1580__SBML_DOTZSBML_DOT__peg_._486

7. Undecaprenyl-diphospho-N-acetylmuramoyl-(N-acetylglucosamine)-L-alanyl-gamma-D-glutamyl-L-lysyl-D-alanyl-D-alanine:ammonia ligase (ADP-forming), EC 6.3.5.-
   ATP + NH3 + Undecaprenyl-diphospho-N-acetylmuramoyl-(N-acetylglucosamine)-L-alanyl-gamma-D-glutamyl-L-lysyl-D-alanyl-D-alanine -> ADP + Phosphate + H+ + Undecaprenyl-diphospho-N-acetylmuramoyl-(N-acetylglucosamine)-L-alanyl-D-isoglutaminyl-L-lysyl-D-alanyl-D-alanine  (cytosol)
   Genes: 1580__SBML_DOTZSBML_DOT__peg_._1445